SRR9275068.asm1 (Gibbons-Lab/2021_microbiome_course_data): Nitrogen metabolism
Organism: an organism or community that the file does not name
3 reactions and 3 genes.
The model file names no subsystems; reactions are grouped by the subsystem or pathway that their identifiers have in BiGG, VMH, KEGG or MetaCyc, so a group may be only a fragment of its pathway.

1. Carboxylic acid dissociation
   CO2 + H2O <=> Carbonic acid  (cytosol)
   Genes: k141_13_60

2. Glutamate dehydrogenase (NAD), EC 1.4.1.2, 1.4.1.3, 1.4.1.4
   L-Glutamate + H2O + NAD+ <=> 2-Oxoglutarate + 2 H+ + NADH + Ammonia  (cytosol)
   Genes: k141_13_47

3. L-glutamate ferredoxin oxidoreductase, EC 1.4.7.1
   2-Oxoglutarate + 2 Reduced ferredoxin + L-Glutamine + 2 H+ => 2 Oxidized ferredoxin + 2 L-Glutamate  (cytosol)
   Genes: k141_32_11